360106.6 (emmamglass/PATHGENN): Steroid biosynthesis
Organism: Campylobacter fetus subsp. fetus 82-40
3 reactions.
The model file names no subsystems; reactions are grouped by the subsystem or pathway that their identifiers have in BiGG, VMH, KEGG or MetaCyc, so a group may be only a fragment of its pathway.

- 24-Methylenecholesterol -> 5-Dehydroepisterol + 2 H+ in the cytosol. rxn07323 (EC 1.3.1.21), no gene assigned.
- Episterol <-> 5-Dehydroepisterol + 2 H+ in the cytosol. rxn07322 (EC 1.14.21.6, 1.3.3.-), no gene assigned.
- NADPH + H+ + 24-Methylenecholesterol <-> Campesterol + NADP in the cytosol. R07493 (EC 1.3.1.72), no gene assigned.